One subsystem of AGORA2 Enterococcus faecium UAA1280, a genome-scale metabolic model of Enterococcus faecium UAA1280, version 2.01: 7 reactions and 6 genes.

1. 4-hydroxy-tetrahydrodipicolinate synthase
   L-Aspartate 4-semialdehyde + Pyruvate <-> 4-hydroxy-tetrahydrodipicolinate + H2O + H+  (cytosol)
   Genes: 1158553.3.478.peg

2. 4-hydroxy-tetrahydrodipicolinate reductase
   4-hydroxy-tetrahydrodipicolinate + H+ + NADH <-> H2O + NAD+ + 2,3,4,5-Tetrahydrodipicolinate  (cytosol)
   Genes: 1158553.3.479.peg

3. L,L-diaminopimelate aminotransferase (irreversible)
   L-glutamate + H2O + H+ + 2,3,4,5-Tetrahydrodipicolinate -> LL-2,6-Diaminoheptanedioate + 2-Oxoglutarate  (cytosol)
   Genes: 1158553.3.480.peg

4. diaminopimelate epimerase, EC 5.1.1.7
   LL-2,6-Diaminoheptanedioate <-> meso-2,6-Diaminoheptanedioate  (cytosol)
   Genes: UA3_RS02330
   MetaNetX MNXR1432

5. Acetyl-L,L-diaminopimelate aminotransferase, EC 2.6.1.-
   2-Oxoglutarate + N6-Acetyl-LL-2,6-diaminoheptanedioate <-> N Acetyl L 2 amino 6 oxopimelate + L-glutamate  (cytosol)
   Genes: 1158553.3.483.peg
   MetaNetX MNXR36038

6. N-acetyl-L,L-diaminopimelate deacetylase irreversible
   H2O + N6-Acetyl-LL-2,6-diaminoheptanedioate -> LL-2,6-Diaminoheptanedioate + Acetate  (cytosol)
   Genes: 1158553.3.477_17.peg

7. lysine decarboxylase, EC 4.1.1.18
   H+ + L-lysine -> 1,5-Diaminopentane + CO2  (cytosol)
   MetaNetX MNXR3346

Genes: 1158553.3.480.peg, 1158553.3.479.peg, 1158553.3.478.peg, 1158553.3.483.peg, 1158553.3.477_17.peg, UA3_RS02330

Subsystem: Lysine metabolism